beta-Alanine metabolism in Secundilactobacillus collinoides DSM 20515 = JCM 1123
Subsystem of Lactobacillus collinoides DSM 20515 = JCM 1123 (Tjmoutinho/Lactobacillus), a genome-scale metabolic model of Secundilactobacillus collinoides DSM 20515 = JCM 1123. It holds 4 reactions and 4 genes.
The model file names no subsystems; reactions are grouped by the subsystem or pathway that their identifiers have in BiGG, VMH, KEGG or MetaCyc, so a group may be only a fragment of its pathway.

- H2O + N-Acetyl-beta-alanine <=> Acetate + beta-Alanine in the cytosol. N-Acetyl-beta-alanine amidohydrolase (EC 3.5.1.21), encoded by 1423733_._4_._peg_._2482.
- NADH + 2 H+ + beta-Alanine <=> H2O + NAD + 3-Aminopropanal in the cytosol. 3-aminopropanal:NAD+ oxidoreductase (EC 1.2.1.-, 1.2.1.19, 1.2.1.3), encoded by 1423733_._4_._peg_._2699.
- beta-Alanyl-CoA <=> NH3 + Acrylyl-CoA in the cytosol. beta-alanyl-CoA ammonia-lyase (acryloyl-CoA-forming) (EC 4.3.1.6), encoded by 1423733_._4_._peg_._883.
- L-Aspartate + H+ => CO2 + beta-Alanine in the cytosol. L-aspartate 1-carboxy-lyase (beta-alanine-forming) (EC 4.1.1.11, 4.1.1.15), encoded by 1423733_._4_._peg_._3099.